Lactobacillus plantarum strain SNU.Lp177 (Tjmoutinho/Lactobacillus): Pyruvate metabolism
Organism: Lactiplantibacillus plantarum
9 reactions and 16 genes.
The model file names no subsystems; reactions are grouped by the subsystem or pathway that their identifiers have in BiGG, VMH, KEGG or MetaCyc, so a group may be only a fragment of its pathway.

reaction | equation | compartment | EC | gene rule | PMID
rxn00146_c: (R)-Lactate:ferricytochrome-c 2-oxidoreductase | 2 Cytochrome c3+ + D-Lactate ⇌ Pyruvate + 2 H+ + 2 Cytochrome c2+ | cytosol | 1.1.2.4 | 1590_._151_._peg_._2620 or 1590_._151_._peg_._627 | -
rxn00152_c: Pyruvate:oxygen 2-oxidoreductase (phosphorylating) | O2 + Phosphate + Pyruvate + H+ → CO2 + H2O2 + Acetylphosphate | cytosol | 1.2.3.3 | 1590_._151_._peg_._1771 or 1590_._151_._peg_._2639 or 1590_._151_._peg_._2642 | -
rxn00147_c: ATP:pyruvate,water phosphotransferase | H2O + ATP + Pyruvate → Phosphate + AMP + Phosphoenolpyruvate + 3 H+ | cytosol | 2.7.9.2 | 1590_._151_._peg_._2306 | -
rxn00500_c: (R)-Lactate:NAD+ oxidoreductase | NAD + D-Lactate ⇌ NADH + Pyruvate + H+ | cytosol | 1.1.1.28 | (1590_._151_._peg_._2620 or 1590_._151_._peg_._627) or (1590_._151_._peg_._2620 or 1590_._151_._peg_._627) | -
rxn00145_c: (S)-Lactate:ferricytochrome-c 2-oxidoreductase | 2 Cytochrome c3+ + L-Lactate ⇌ Pyruvate + 2 H+ + 2 Cytochrome c2+ | cytosol | 1.1.2.3 | 1590_._151_._peg_._1263 or 1590_._151_._peg_._1514 or 1590_._151_._peg_._2432 or 1590_._151_._peg_._265 or 1590_._151_._peg_._418 | -
rxn00157_c: Acetyl-CoA:formate C-acetyltransferase | Acetyl-CoA + Formate ⇌ CoA + Pyruvate | cytosol | 2.3.1.54 | 1590_._151_._peg_._128 or 1590_._151_._peg_._129 | -
rxn00162_c: oxaloacetate carboxy-lyase (pyruvate-forming) | Oxaloacetate + H+ → CO2 + Pyruvate | cytosol | 1.1.1.38, 1.1.1.40, 4.1.1.112 | 1590_._151_._peg_._2787 | -
rxn00159_c: (S)-malate:NAD+ oxidoreductase (decarboxylating) | NAD + L-Malate → NADH + CO2 + Pyruvate | cytosol | 1.1.1.38, 1.1.1.39 | 1590_._151_._peg_._405 | -
rxn00161_c: (S)-Malate:NADP+ oxidoreductase(oxaloacetate-decarboxylating) | NADP + L-Malate → NADPH + CO2 + Pyruvate | cytosol | 1.1.1.40 | 1590_._151_._peg_._415 | -

Genes: 1590_._151_._peg_._1771, 1590_._151_._peg_._2639, 1590_._151_._peg_._2642, 1590_._151_._peg_._2620, 1590_._151_._peg_._627, 1590_._151_._peg_._2306, 1590_._151_._peg_._2787, 1590_._151_._peg_._1263, 1590_._151_._peg_._1514, 1590_._151_._peg_._2432, 1590_._151_._peg_._265, 1590_._151_._peg_._418, 1590_._151_._peg_._405, 1590_._151_._peg_._415, 1590_._151_._peg_._128, 1590_._151_._peg_._129